Phenylalanine, tyrosine and tryptophan biosynthesis - Caballeronia sp. NK8
KEGG pathway cabk00400
Organism: Caballeronia sp. NK8 (Prokaryotes > Bacteria > Betaproteobacteria > Caballeronia)
The steps and any description are KEGG's general ones. This genome's genes are matched to them by orthology.
Class: Metabolism > Amino acid metabolism

Shikimate pathway, phosphoenolpyruvate + erythrose-4P => chorismate (module M00022, complete in this genome)
(1) Phosphoenolpyruvate + D-Erythrose 4-phosphate => 2-Dehydro-3-deoxy-D-arabino-heptonate 7-phosphate. Phosphoenolpyruvate + D-Erythrose 4-phosphate + H2O <=> 2-Dehydro-3-deoxy-D-arabino-heptonate 7-phosphate + Orthophosphate (R01826, EC 2.5.1.54). Catalysed by 3-deoxy-7-phosphoheptulonate synthase: aroG (NK8_03670), NK8_61390.
(2) 2-Dehydro-3-deoxy-D-arabino-heptonate 7-phosphate => 3-Dehydroquinate. 2-Dehydro-3-deoxy-D-arabino-heptonate 7-phosphate <=> 3-Dehydroquinate + Orthophosphate (R03083, EC 4.2.3.4). Catalysed by 3-dehydroquinate synthase: aroB (NK8_25350).
(3) 3-Dehydroquinate <=> 3-Dehydroshikimate. 3-Dehydroquinate <=> 3-Dehydroshikimate + H2O (R03084, EC 4.2.1.10). Catalysed by 3-dehydroquinate dehydratase II: NK8_47520, aroQ (NK8_48960), aroQ (NK8_52520).
(4) 3-Dehydroshikimate <=> Shikimate. Shikimate + NADP+ <=> 3-Dehydroshikimate + NADPH + H+ (R02413, EC 1.1.1.25). Catalysed by shikimate dehydrogenase: aroE (NK8_23590), aroE (NK8_48950).
(5) Shikimate => Shikimate 3-phosphate. ATP + Shikimate <=> ADP + Shikimate 3-phosphate (R02412, EC 2.7.1.71). Catalysed by shikimate kinase: NK8_25360.
(6) Shikimate 3-phosphate <=> 5-O-(1-Carboxyvinyl)-3-phosphoshikimate. Phosphoenolpyruvate + Shikimate 3-phosphate <=> Orthophosphate + 5-O-(1-Carboxyvinyl)-3-phosphoshikimate (R03460, EC 2.5.1.19). Catalysed by 3-phosphoshikimate 1-carboxyvinyltransferase: aroA (NK8_20820).
(7) 5-O-(1-Carboxyvinyl)-3-phosphoshikimate => Chorismate. 5-O-(1-Carboxyvinyl)-3-phosphoshikimate <=> Chorismate + Orthophosphate (R01714, EC 4.2.3.5). Catalysed by chorismate synthase: aroC (NK8_10680).

Tryptophan biosynthesis, chorismate => tryptophan (module M00023, complete in this genome)
(1) Chorismate => Anthranilate. Chorismate + Ammonia <=> Anthranilate + Pyruvate + H2O (R00985, EC 4.1.3.27). Catalysed by anthranilate synthase component I: NK8_24420; anthranilate synthase component II: NK8_24430. Alternatively: Chorismate + L-Glutamine <=> Anthranilate + Pyruvate + L-Glutamate (R00986, EC 4.1.3.27). Catalysed by anthranilate synthase component I: NK8_24420; anthranilate synthase component II: NK8_24430.
(2) Anthranilate <=> N-(5-Phospho-D-ribosyl)anthranilate. N-(5-Phospho-D-ribosyl)anthranilate + Diphosphate <=> Anthranilate + 5-Phospho-alpha-D-ribose 1-diphosphate (R01073, EC 2.4.2.18). Catalysed by anthranilate phosphoribosyltransferase: trpD (NK8_24440).
(3) N-(5-Phospho-D-ribosyl)anthranilate <=> 1-(2-Carboxyphenylamino)-1-deoxy-D-ribulose 5-phosphate (R03509, EC 5.3.1.24). Catalysed by phosphoribosylanthranilate isomerase: NK8_30570.
(4) 1-(2-Carboxyphenylamino)-1-deoxy-D-ribulose 5-phosphate <=> Indoleglycerol phosphate. 1-(2-Carboxyphenylamino)-1-deoxy-D-ribulose 5-phosphate <=> Indoleglycerol phosphate + CO2 + H2O (R03508, EC 4.1.1.48). Catalysed by indole-3-glycerol phosphate synthase: trpC (NK8_24450).
(5) Indoleglycerol phosphate <=> L-Tryptophan. L-Serine + Indoleglycerol phosphate <=> L-Tryptophan + D-Glyceraldehyde 3-phosphate + H2O (R02722, EC 4.2.1.20). Catalysed by tryptophan synthase alpha chain: NK8_30600; tryptophan synthase beta chain: trpB (NK8_30580).

Phenylalanine biosynthesis, chorismate => phenylpyruvate => phenylalanine (module M00024, complete in this genome)
(1) Chorismate <=> Prephenate (R01715, EC 5.4.99.5). Catalysed by chorismate mutase: NK8_07430; chorismate mutase / prephenate dehydratase: pheA (NK8_20840).
(2) Prephenate => Phenylpyruvate. Prephenate <=> Phenylpyruvate + H2O + CO2 (R01373, EC 4.2.1.51, 4.2.1.91). Catalysed by cyclohexadienyl dehydratase: NK8_27640; chorismate mutase / prephenate dehydratase: pheA.
(3) Phenylpyruvate <=> L-Phenylalanine. L-Phenylalanine + 2-Oxoglutarate <=> Phenylpyruvate + L-Glutamate (R00694, EC 2.6.1.57, 2.6.1.9). Catalysed by histidinol-phosphate aminotransferase: NK8_02320, NK8_25050; aromatic-amino-acid transaminase: NK8_09940, NK8_52560, NK8_62430, NK8_82250.

Tyrosine biosynthesis, chorismate => HPP => tyrosine (module M00025, complete in this genome)
(1) Chorismate <=> Prephenate. Reaction R01715 (NK8_07430, pheA), as in step 1 of module M00024.
(2) Prephenate <=> 3-(4-Hydroxyphenyl)pyruvate. Prephenate + NAD+ <=> 3-(4-Hydroxyphenyl)pyruvate + CO2 + NADH + H+ (R01728, EC 1.3.1.12). Catalysed by prephenate dehydrogenase: NK8_20830.
(3) 3-(4-Hydroxyphenyl)pyruvate <=> L-Tyrosine. L-Tyrosine + 2-Oxoglutarate <=> 3-(4-Hydroxyphenyl)pyruvate + L-Glutamate (R00734, EC 2.6.1.57, 2.6.1.9). Catalysed by histidinol-phosphate aminotransferase: NK8_02320, NK8_25050; aromatic-amino-acid transaminase: NK8_09940, NK8_52560, NK8_62430, NK8_82250.

Further reactions
- Prephenate => L-Arogenate. Oxaloacetate + L-Arogenate <=> L-Aspartate + Prephenate (R01731, EC 2.6.1.57). Catalysed by aromatic-amino-acid transaminase: NK8_09940, NK8_52560, NK8_62430, NK8_82250.
- L-Arogenate => L-Phenylalanine. L-Arogenate <=> L-Phenylalanine + H2O + CO2 (R00691, EC 4.2.1.51, 4.2.1.91). Catalysed by cyclohexadienyl dehydratase: NK8_27640; chorismate mutase / prephenate dehydratase: pheA.
- 3-Dehydroshikimate => 3,4-Dihydroxybenzoate. 3-Dehydroshikimate <=> 3,4-Dihydroxybenzoate + H2O (R01627, EC 4.2.1.118). Catalysed by 3-dehydroshikimate dehydratase: NK8_08390.
- Shikimate <=> 3-Dehydroshikimate. Shikimate + PQQ <=> 3-Dehydroshikimate + PQQH2 (R02415, EC 1.1.5.8). Catalysed by quinate dehydrogenase (quinone): NK8_79940.
- Shikimate <=> 3-Dehydroshikimate. Shikimate + NAD+ <=> 3-Dehydroshikimate + NADH + H+ (R06847, EC 1.1.1.24). Catalysed by quinate/shikimate dehydrogenase (NAD+): NK8_08380.
- Chorismate => (4R,5R)-4,5-Dihydroxycyclohexa-1(6),2-diene-1-carboxylate. Chorismate + H2O <=> (4R,5R)-4,5-Dihydroxycyclohexa-1(6),2-diene-1-carboxylate + Pyruvate (R10583, EC 3.3.2.13). Catalysed by chorismatase: NK8_78160.
- Indoleglycerol phosphate <=> Indole. Indoleglycerol phosphate <=> Indole + D-Glyceraldehyde 3-phosphate (R02340, EC 4.2.1.20). Catalysed by tryptophan synthase alpha chain: NK8_30600; tryptophan synthase beta chain: trpB.
- Indole => L-Tryptophan. L-Serine + Indole <=> L-Tryptophan + H2O (R00674, EC 4.2.1.20). Catalysed by tryptophan synthase alpha chain: NK8_30600; tryptophan synthase beta chain: trpB.
- 2-Benzylmalic acid <=> 3-Benzylmalic acid (R10501, EC 4.2.1.-). Catalysed by 3-benzylmalate isomerase: NK8_73590.
- Quinate <=> 3-Dehydroquinate. Quinate + NAD+ <=> 3-Dehydroquinate + NADH + H+ (R01872, EC 1.1.1.24). Catalysed by quinate/shikimate dehydrogenase (NAD+): NK8_08380.
- Quinate <=> 3-Dehydroquinate. Quinate + PQQ <=> PQQH2 + 3-Dehydroquinate (R01873, EC 1.1.5.8). Catalysed by quinate dehydrogenase (quinone): NK8_79940.

Modules complete in this genome
- Shikimate pathway, phosphoenolpyruvate + erythrose-4P => chorismate (M00022)
- Tryptophan biosynthesis, chorismate => tryptophan (M00023)
- Phenylalanine biosynthesis, chorismate => phenylpyruvate => phenylalanine (M00024)
- Tyrosine biosynthesis, chorismate => HPP => tyrosine (M00025)
